One subsystem of 1249650.3 (emmamglass/ProbioticsAndWomensHealth), a genome-scale metabolic model of Ehrlichia chaffeensis str. West Paces: 15 reactions and 8 genes.
The model file names no subsystems; reactions are grouped by the subsystem or pathway that their identifiers have in BiGG, VMH, KEGG or MetaCyc, so a group may be only a fragment of its pathway.
Identifiers like ech:ECH_0732 are KEGG genes, often of other species, which seem to stand in for this genome's matching genes.

- L-Tyrosine + 2-Oxoglutarate <-> p-hydroxyphenylpyruvate + L-Glutamate in the cytosol. Tyrosine Transaminase (EC 2.6.1.1, 2.6.1.5, 2.6.1.57), encoded by ech:ECH_0732.
- 2dmmq7 + S-Adenosyl-L-methionine <-> mql7 + S-Adenosyl-homocysteine + H+ in the cytosol. S-Adenosyl-L-Methione:Demethylmenaquinone Methyltransferase (EC 2.1.1.163), encoded by echs:ECHOSC_0169.
- 2-Polyprenyl-6-methoxy-1,4-benzoquinone + S-Adenosyl-L-methionine <-> 2-Polyprenyl-3-methyl-6-methoxy-1,4-benzoquinone + S-Adenosyl-homocysteine + H+ in the cytosol. R08774 (EC 2.1.1.201), encoded by echs:ECHOSC_0169.
- Demethylmenaquinol + S-Adenosyl-L-methionine <-> Menaquinol + S-Adenosyl-homocysteine + H+ in the cytosol. S-adenosyl-L-methione:demethylmenaquinol methyltransferase (EC 2.1.1.163), encoded by echs:ECHOSC_0169.
- 2-Octaprenyl-3-methyl-5-hydroxy-6-methoxy-1,4-benzoquinone + S-Adenosyl-L-methionine <-> Ubiquinone-8 + S-Adenosyl-homocysteine + 3 H+ in the cytosol. R05614 (EC 2.1.1.64), encoded by echa:ECHHL_0561 or psky:A6B44_00715.
- 2-Octaprenyl-6-hydroxyphenol + S-Adenosyl-L-methionine <-> 2-Octaprenyl-6-methoxyphenol + S-Adenosyl-homocysteine + H+ in the cytosol. S-Adenosyl-L-Methionine:3-(All-Trans-Octaprenyl)Benzene-1,2-Diol 2-O-Methyltransferase (EC 2.1.1.222), encoded by echa:ECHHL_0561 or psky:A6B44_00715.
- 3-Polyprenylcatechol + S-Adenosyl-L-methionine <-> 2-Polyprenyl-6-methoxyphenol + S-Adenosyl-homocysteine + H+ in the cytosol. S-Adenosyl-L-Methionine:3-Polyprenylcatechol 1-O-Methyltransferase; (EC 2.1.1.-, 2.1.1.222), encoded by echa:ECHHL_0561 or psky:A6B44_00715.
- 2-Polyprenyl-3-methyl-5-hydroxy-6-methoxy-1,4-benzoquinone + S-Adenosyl-L-methionine <-> S-Adenosyl-homocysteine + Q in the cytosol. R08781 (EC 2.1.1.114, 2.1.1.64), encoded by echa:ECHHL_0561 or psky:A6B44_00715.
- O2 + 2-Polyprenyl-6-methoxyphenol <-> 2-Polyprenyl-6-methoxy-1,4-benzoquinone + H2O in the cytosol. R08773 (EC 1.14.13.-), encoded by ech:ECH_0020.
- NADH + H+ + mql7 <-> NAD + Menaquinol in the cytosol. Nadh:Menaquinone Oxidoreductase (EC 1.6.5.2), encoded by dat:HRM2_16600.
- NADPH + O2 + 2-Polyprenyl-3-methyl-6-methoxy-1,4-benzoquinone <-> 2-Polyprenyl-3-methyl-5-hydroxy-6-methoxy-1,4-benzoquinone + H2O + NADP in the cytosol. R08775 (EC 1.14.13.-), encoded by ech:ECH_0873.
- 2-Octaprenyl-6-methoxy-1,4-benzoquinone + S-Adenosyl-L-methionine -> 2-Octaprenyl-3-methyl-6-methoxy-1,4-benzoquinone + S-Adenosyl-homocysteine + H+ in the cytosol. rxn03397_c (EC 2.1.1.201), encoded by echs:ECHOSC_0169.
- Demethylphylloquinone + S-Adenosyl-L-methionine -> Vitamin K1 + S-Adenosyl-homocysteine + H+ in the cytosol. rxn04674 (EC 2.1.1.163), encoded by echs:ECHOSC_0169.
- 4-Hydroxybenzoate + Farnesylfarnesylgeraniol -> 3-Octaprenyl-4-hydroxybenzoate + PPi + H+ in the cytosol. All-Trans-Octaprenyl-Diphosphate:4-Hydroxybenzoate 3-Octaprenyltransferase (EC 2.5.1.-, 2.5.1.39), encoded by echa:ECHHL_0377.
- Polyprenyl diphosphate + 4-Hydroxybenzoate <-> 4-Hydroxy-3-polyprenylbenzoate + PPi + H+ in the cytosol. Polyisopentenylpyrolinate:4-hydroxybenzoate nonaprenyltransferase (EC 2.5.1.-, 2.5.1.39), encoded by echa:ECHHL_0377.

Genes: ech:ECH_0732, echs:ECHOSC_0169, echa:ECHHL_0377, dat:HRM2_16600, echa:ECHHL_0561, psky:A6B44_00715, ech:ECH_0873, ech:ECH_0020

Subsystem: Ubiquinone and other terpenoid-quinone biosynthesis